kegg:Valine, leucine and isoleucine biosynthesis in Pseudomonas putida KT2440
Subsystem of Pseudomonas putida KT2440 merged with RP_model_1_4 (brsynth/rptools), a genome-scale metabolic model of Pseudomonas putida KT2440. It holds 13 reactions and 10 genes.

- L-valine + 2-oxoglutarate <-> 3-methyl-2-oxobutanoate + L-glutamate in the cytoplasm. R16FBD0E6 (EC 2.6.1.42, 2.6.1.6), encoded by Q88H54_PSEPK.
- H2O + acetyl-CoA + 3-methyl-2-oxobutanoate -> H(+) + CoA + (2S)-2-isopropylmalate in the cytoplasm. RA6731F75 (EC 2.3.3.13), encoded by LEU1_PSEPK.
- 2-isopropylmaleate + H2O <-> (2S)-2-isopropylmalate in the cytoplasm. RE4B00DB4 (EC 4.2.1.33), encoded by LEUC_PSEPK and LEUD_PSEPK.
- L-leucine + 2-oxoglutarate <-> 4-methyl-2-oxopentanoate + L-glutamate in the cytoplasm. R39997F27 (EC 2.6.1.42, 2.6.1.6, 2.6.1.67), encoded by Q88H54_PSEPK.
- 2-oxoglutarate + L-isoleucine <-> (S)-3-methyl-2-oxopentanoate + L-glutamate in the cytoplasm. R910B980C (EC 2.6.1.42), encoded by Q88H54_PSEPK.
- L-threonine -> NH4(+) + 2-oxobutanoate in the cytoplasm. R32A68C5A (EC 4.3.1.19), encoded by Q88CN1_PSEPK or Q88HB4_PSEPK.
- H(+) + 2-oxobutanoate + pyruvate -> (S)-2-hydroxy-2-ethyl-3-oxobutanoate + CO2 in the cytoplasm. R66AD227F (EC 2.2.1.6), encoded by Q88DY8_PSEPK and Q88DY9_PSEPK.
- (2R,3R)-2,3-dihydroxy-3-methylpentanoate -> H2O + (S)-3-methyl-2-oxopentanoate in the cytoplasm. R38D3B430 (EC 4.2.1.9), encoded by ILVD_PSEPK.
- (2R)-2,3-dihydroxy-3-methylbutanoate -> H2O + 3-methyl-2-oxobutanoate in the cytoplasm. R5B09D07F (EC 4.2.1.9), encoded by ILVD_PSEPK.
- H(+) + NADH + (2S)-2-isopropyl-3-oxosuccinate <-> NAD(+) + (2R,3S)-3-isopropylmalate in the cytoplasm. R632A298A (EC 1.1.1.85), encoded by LEU3_PSEPK.
- 2-isopropylmaleate + H2O <-> (2R,3S)-3-isopropylmalate in the cytoplasm. RCB2E3D7A (EC 4.2.1.33), encoded by LEUC_PSEPK and LEUD_PSEPK.
- H(+) + 2 pyruvate -> (2S)-2-acetolactate + CO2 in the cytoplasm. R6F8DFDA3 (EC 2.2.1.6), encoded by Q88DY8_PSEPK and Q88DY9_PSEPK.
- H(+) + (2S)-2-isopropyl-3-oxosuccinate -> CO2 + 4-methyl-2-oxopentanoate in the cytoplasm. R8F26F3B4 (EC 1.1.1.85), no gene assigned.